Thiamine metabolism in Weeksella virosa DSM 16922
Subsystem of KBase model GCF_000189415.1, a genome-scale metabolic model of Weeksella virosa DSM 16922. It holds 7 reactions and 6 genes.
The model file names no subsystems; reactions are grouped by the subsystem or pathway that their identifiers have in BiGG, VMH, KEGG or MetaCyc, so a group may be only a fragment of its pathway.

- ATP + Toxopyrimidine <=> ADP + H+ + 4-Amino-5-phosphomethyl-2-methylpyrimidine in the cytosol. ATP:4-amino-5-hydroxymethyl-2-methylpyrimidine 5-phosphotransferase (EC 2.7.1.49), encoded by WEEVI_RS07150.
- ATP + H+ + 4-Amino-5-phosphomethyl-2-methylpyrimidine <=> ADP + 4-Amino-2-methyl-5-diphosphomethylpyrimidine in the cytosol. ATP:4-amino-2-methyl-5-phosphomethylpyrimidine phosphotransferase (EC 2.7.4.7), encoded by WEEVI_RS07150.
- 4-Methyl-5--2-phosphoethyl-thiazole + 4-Amino-2-methyl-5-diphosphomethylpyrimidine <=> PPi + Thiamine phosphate in the cytosol. 2-methyl-4-amino-5-hydroxymethylpyrimidine-diphosphate:4-methyl-5-(2-phosphoethyl)-thiazole 2-methyl-4-aminopyridine-5-methenyltransferase (EC 2.5.1.3), encoded by WEEVI_RS07155.
- ATP + H+ + Thiamine phosphate <=> ADP + TPP in the cytosol. ATP:thiamin-phosphate phosphotransferase (EC 2.7.4.16), encoded by WEEVI_RS04390.
- ATP + Thiamin <=> AMP + TPP + H+ in the cytosol. ATP:thiamine diphosphotransferase (EC 2.7.6.2), encoded by WEEVI_RS09400.
- Pyruvate + H+ + Glyceraldehyde3-phosphate => CO2 + 1-deoxy-D-xylulose5-phosphate in the cytosol. 1-Deoxy-D-xylulose-5-phosphate pyruvate-lyase (carboxylating) (EC 2.2.1.7), encoded by WEEVI_RS06605.
- ATP + 4-Methyl-5--2-hydroxyethyl-thiazole <=> ADP + H+ + 4-Methyl-5--2-phosphoethyl-thiazole in the cytosol. ATP:4-methyl-5-(2-hydroxyethyl)-thiazole 2-phosphotransferase (EC 2.7.1.50), encoded by WEEVI_RS07160.